One subsystem of C_beijerinckii_791 (DriesClose/Validation-PaRMMoSaHN), a genome-scale metabolic model of an organism or community that the file does not name: 4 reactions and 1 gene.

1. rxn03391, EC 2.1.1.201
   S-Adenosyl-L-methionine + 2-Hexaprenyl-6-methoxy-1,4-benzoquinone → H+ + S-Adenosyl-homocysteine + 2-Hexaprenyl-3-methyl-6-methoxy-1,4-benzoquinone  (cytosol)
   Genes: HFBJIN_15395

2. rxn03397_c0, EC 2.1.1.201
   S-Adenosyl-L-methionine + 2-Octaprenyl-6-methoxy-1,4-benzoquinone → H+ + S-Adenosyl-homocysteine + 2-Octaprenyl-3-methyl-6-methoxy-1,4-benzoquinone  (cytosol)
   Genes: HFBJIN_15395

3. 2-Octaprenyl-6-methoxy-benzoquinol methylase, EC 2.1.1.201
   S-Adenosyl-L-methionine + 2-Octaprenyl-6-methoxy-1,4-benzoquinol → H+ + S-Adenosyl-homocysteine + 2-Octaprenyl3-methyl-6-methoxy- 1,4-benzoquinol  (cytosol)
   Genes: HFBJIN_15395

4. R08774, EC 2.1.1.201
   S-Adenosyl-L-methionine + 2-Polyprenyl-6-methoxy-1,4-benzoquinone → H+ + S-Adenosyl-homocysteine + 2-Polyprenyl-3-methyl-6-methoxy-1,4-benzoquinone  (cytosol)
   Genes: HFBJIN_15395

Subsystem: ubiquinol-7 biosynthesis (prokaryotic)